One subsystem of Leptolyngbya_sp.O-77 (paromita98/RECONSTRUCTION-OF-GENOME-SCALE-METABOLIC-MODEL), a genome-scale metabolic model of an organism or community that the file does not name: 14 reactions and 3 genes.

reaction | equation | compartment | EC | gene rule | PMID
ATP:2'-deoxy-5-hydroxymethylcytidine-5'-diphosphate phosphotransferase | ATP + 2'-Deoxy-5-hydroxymethylcytidine-5'-diphosphate <-> ADP + 2'-Deoxy-5-hydroxymethylcytidine-5'-triphosphate | cytosol | 2.7.4.6 | NZ_AP017367_1_3969967_3969521 | -
ATP:UDP phosphotransferase | ATP + UDP <-> ADP + UTP | cytosol | 2.7.4.6 | NZ_AP017367_1_3969967_3969521 | -
ATP:GDP phosphotransferase | ATP + GDP <-> ADP + GTP | cytosol | 2.7.4.6 | NZ_AP017367_1_3969967_3969521 | -
ATP:nucleoside-diphosphate phosphotransferase | ATP + NDP <-> ADP + NTP | cytosol | 2.7.4.6 | NZ_AP017367_1_3969967_3969521 | -
ATP:CMP phosphotransferase | H+ + ATP + CMP -> ADP + CDP | cytosol | 2.7.4.14, 2.7.4.25 | NZ_AP017367_1_1780732_1780001 or NZ_AP017367_1_3356879_3358483 | -
ATP:CDP phosphotransferase | ATP + CDP <-> ADP + CTP | cytosol | 2.7.4.6 | NZ_AP017367_1_3969967_3969521 | -
ATP:IDP phosphotransferase | ATP + IDP <-> ADP + ITP | cytosol | 2.7.4.6 | NZ_AP017367_1_3969967_3969521 | -
ATP:dADP phosphotransferase | ATP + dADP <-> ADP + dATP | cytosol | 2.7.4.6 | NZ_AP017367_1_3969967_3969521 | -
ATP:dCMP phosphotransferase | H+ + ATP + dCMP <-> ADP + dCDP | cytosol | 2.7.4.14, 2.7.4.25 | NZ_AP017367_1_1780732_1780001 or NZ_AP017367_1_3356879_3358483 | -
ATP:dCDP phosphotransferase | ATP + dCDP <-> ADP + dCTP | cytosol | 2.7.4.6 | NZ_AP017367_1_3969967_3969521 | -
ATP:dGDP phosphotransferase | ATP + dGDP <-> ADP + dGTP | cytosol | 2.7.4.6 | NZ_AP017367_1_3969967_3969521 | -
ATP:dTDP phosphotransferase | ATP + dTDP <-> ADP + TTP | cytosol | 2.7.4.6 | NZ_AP017367_1_3969967_3969521 | -
ATP:dUDP phosphotransferase | ATP + dUDP <-> ADP + dUTP | cytosol | 2.7.4.6 | NZ_AP017367_1_3969967_3969521 | -
ATP:dIDP phosphotransferase | ATP + dIDP <-> ADP + dITP | cytosol | 2.7.4.6 | NZ_AP017367_1_3969967_3969521 | -

Genes: NZ_AP017367_1_3969967_3969521, NZ_AP017367_1_1780732_1780001, NZ_AP017367_1_3356879_3358483

Subsystem: CMP phosphorylation